Pathway: beta-Alanine metabolism - Bacillus velezensis UCMB5036
KEGG pathway baml00410
Organism: Bacillus velezensis UCMB5036 (Prokaryotes > Bacteria > Bacilli > Bacillus)
Projected from a reference pathway through KEGG orthologs, so not all of it need apply to this organism.
Class: Metabolism > Metabolism of other amino acids

Reactions
- 3-Oxopropanoate => Acetyl-CoA. 3-Oxopropanoate + CoA + NAD+ <=> Acetyl-CoA + CO2 + NADH + H+ (R00705, EC 1.2.1.18, 1.2.1.27). Catalysed by malonate-semialdehyde dehydrogenase (acetylating) / methylmalonate-semialdehyde dehydrogenase: mmsA (BAM5036_3598).
- 3-Oxopropanoate => Acetyl-CoA. 3-Oxopropanoate + CoA + NADP+ <=> Acetyl-CoA + CO2 + NADPH + H+ (R00706, EC 1.2.1.18). Catalysed by malonate-semialdehyde dehydrogenase (acetylating) / methylmalonate-semialdehyde dehydrogenase: mmsA.
- beta-Alanine <=> 3-Oxopropanoate. beta-Alanine + 2-Oxoglutarate <=> 3-Oxopropanoate + L-Glutamate (R00908, EC 2.6.1.19). Catalysed by 4-aminobutyrate aminotransferase / (S)-3-amino-2-methylpropionate transaminase / 5-aminovalerate transaminase: gabT (BAM5036_0374).
- beta-Alanine => Pantothenate. ATP + (R)-Pantoate + beta-Alanine <=> AMP + Diphosphate + Pantothenate (R02473, EC 6.3.2.1). Catalysed by pantoate--beta-alanine ligase: panC (BAM5036_1984).
- L-Aspartate => beta-Alanine. L-Aspartate <=> beta-Alanine + CO2 (R00489, EC 4.1.1.11). Catalysed by aspartate 1-decarboxylase: panD (BAM5036_1983).
- 3-Aminopropanal => beta-Alanine. 3-Aminopropanal + NAD+ + H2O <=> beta-Alanine + NADH + H+ (R00904, EC 1.2.1.3). Catalysed by aldehyde dehydrogenase (NAD+): ywdH (BAM5036_2603), aldX (BAM5036_3609), dhaS (BAM5036_1837).
- 4-Aminobutyraldehyde => 4-Aminobutanoate. 4-Aminobutyraldehyde + NAD+ + H2O <=> 4-Aminobutanoate + NADH + H+ (R02549, EC 1.2.1.3). Catalysed by aldehyde dehydrogenase (NAD+): ywdH, aldX, dhaS.
